Nitrogen cycle - Pseudoduganella armeniaca
KEGG pathway masz01310
Organism: Pseudoduganella armeniaca (Prokaryotes > Bacteria > Betaproteobacteria > Pseudoduganella)
Projected from a reference pathway through KEGG orthologs, so not all of it need apply to this organism.
Class: Pathway map

Dissimilatory nitrate reduction, nitrate => ammonia (module M00530, complete in this genome)
1. Nitrate => Nitrite. Nitrite + Acceptor + H2O <=> Nitrate + Reduced acceptor (R00798, EC 1.7.99.-). Catalysed by nitrate reductase / nitrite oxidoreductase, alpha subunit: C9I28_16285; nitrate reductase / nitrite oxidoreductase, beta subunit: narH (C9I28_16280); assimilatory nitrate reductase catalytic subunit: C9I28_04165; nitrate reductase gamma subunit: narI (C9I28_16270). Alternatively: Nitrate + Hydroquinone <=> Nitrite + Quinone + H2O (R09497, EC 1.7.5.1). Catalysed by nitrate reductase / nitrite oxidoreductase, alpha subunit: C9I28_16285; nitrate reductase / nitrite oxidoreductase, beta subunit: narH; nitrate reductase gamma subunit: narI.
2. Nitrite => Ammonia. Ammonia + 3 NAD+ + 2 H2O <=> Nitrite + 3 NADH + 3 H+ (R00787, EC 1.7.1.15, 1.7.1.4). Catalysed by nitrite reductase (NADH) large subunit: C9I28_04150; nitrite reductase (NADH) small subunit: nirD (C9I28_04155); nitrite reductase [NAD(P)H] large subunit: C9I28_04160.

Denitrification, nitrate => nitrogen (module M00529, partly present)
1. Nitrate => Nitrite. Reaction R00798 (C9I28_16285, narH, C9I28_04165, narI), as in step 1 of module M00530.
2. Nitrite => Nitric oxide. Nitric oxide + H2O + Ferricytochrome c <=> Nitrite + Ferrocytochrome c + H+ (R00783, EC 1.7.2.1). Catalysed by nitrite reductase (NO-forming): nirK (C9I28_16400). Alternatively: Nitric oxide + H2O + Oxidized azurin <=> Nitrite + Reduced azurin + H+ (R00785, EC 1.7.2.1). Catalysed by nitrite reductase (NO-forming): nirK.
3. Nitric oxide => Nitrous oxide. Reaction R00294. No gene is listed for this step.
4. Nitrous oxide => Nitrogen. Nitrogen + 2 Ferricytochrome c + H2O <=> Nitrous oxide + 2 Ferrocytochrome c + 2 H+ (R02804, EC 1.7.2.4). Catalysed by nitrous-oxide reductase: C9I28_07835.

Modules complete in this genome
  Dissimilatory nitrate reduction, nitrate => ammonia (M00530)
